Benzoate degradation in Ruminococcus bicirculans (metagenomic species pangenome msp_0013)
Subsystem of Gut microbiome atlas model msp_0013, a genome-scale metabolic model of Ruminococcus bicirculans (metagenomic species pangenome msp_0013). It holds 6 reactions.
The model file names no subsystems; reactions are grouped by the subsystem or pathway that their identifiers have in BiGG, VMH, KEGG or MetaCyc, so a group may be only a fragment of its pathway.

1. 4-Hydroxy-4-carboxymethyl-2-oxoglutarate pyruvate-lyase, EC 4.1.3.17
   4-Carboxy-4-hydroxy-2-oxoadipate => Pyruvate + Oxaloacetate  (cytosol)

2. 4-Hydroxy-4-methyl-2-oxoglutarate pyruvate-lyase, EC 4.1.3.17
   2 Pyruvate => Parapyruvate  (cytosol)

3. (S)-3-Hydroxybutanoyl-CoA:NADP+ oxidoreductase, EC 1.1.1.157
   NADPH + H+ + Acetoacetyl-CoA => NADP + (S)-3-Hydroxybutyryl-CoA  (cytosol)

4. 4-Carboxymuconolactone carboxy-lyase, EC 4.1.1.44
   H+ + 4-Carboxymuconolactone <=> CO2 + 3-oxoadipate-enol-lactone  (cytosol)

5. 2-Hydroxy-2-hydropyrone-4,6-dicarboxylate:NAD+ 6-oxidoreductase, EC 1.2.1.45
   NAD + 2-Hydroxy-2-hydropyrone-4,6-dicarboxylate => NADH + H+ + 2-Pyrone-4,6-dicarboxylate  (cytosol)

6. 2-Hydroxy-2-hydropyrone-4,6-dicarboxylate:NADP+ 6-oxidoreductase, EC 1.2.1.45
   NADP + 2-Hydroxy-2-hydropyrone-4,6-dicarboxylate <=> NADPH + H+ + 2-Pyrone-4,6-dicarboxylate  (cytosol)